Reactions with no subsystem in an organism or community that the file does not name
Subsystem of Automatically generated model for Zebrafish-Liver-dko - Zebrafish-Liver-dko (SimonLammmm/ad-pd-retinoid), a genome-scale metabolic model of an organism or community that the file does not name. It holds 13 reactions.

reaction | equation | compartment | EC | gene rule | PMID
Uridine triphosphate:AMP phosphotransferase; [mitochondria] | AMP + UTP => ADP + UDP | mitochondrial matrix | 2.7.4.10 | - | -
2-oxoglutarate:[dihydrolipoyllysine-residue succinyltransferase]-lipoyllysine 2-oxidoreductase (decarboxylating, acceptor-succinylating) [mitochondria] | 2-Oxoglutarate + Lipoamide-E => CO2 + S-Succinyldihydrolipoamide-E | mitochondrial matrix | 1.2.4.2 | - | -
3-methyl-2-oxobutanoate:[dihydrolipoyllysine-residue (2-methylpropanoyl)transferase] lipoyllysine 2-oxidoreductase (decarboxylating, acceptor-2-methylpropanoylating) [mitochondria] | 3-Methyl-2-oxobutanoate + Lipoamide-E => CO2 + S-(2-Methylpropanoyl)-dihydrolipoamide-E | mitochondrial matrix | 1.2.4.4 | - | -
4-methyl-2-oxopentanoate:[dihydrolipoyllysine-residue (2-methylpropanoyl)transferase] lipoyllysine 2-oxidoreductase (decarboxylating, acceptor-2-methylpropanoylating) [mitochondria] | 4-Methyl-2-oxopentanoate + Lipoamide-E => CO2 + S-(3-Methylbutanoyl)-dihydrolipoamide | mitochondrial matrix | 1.2.4.4 | - | -
Biotin transport via sodium symport | H2O [cytoplasm] + ATP [cytoplasm] + Biotin [extracellular space] + 2 Sodium [extracellular space] => ADP [cytoplasm] + Phosphate [cytoplasm] + H+ [cytoplasm] + Biotin [cytoplasm] + 2 Sodium [cytoplasm] | several | - | - | -
amylo-1,6-glucosidase, 4-alpha-glucanotransferase  EC:2.4.1.25 | phosphorylase-limit dextrin (glycogenin-1,6{4[1,4-Glc], 4[1,4-Glc]}) => Glycogenin-G7G1 | cytoplasm | - | - | -
amylo-1,6-glucosidase, 4-alpha-glucanotransferase  EC:3.2.1.33 | H2O + Glycogenin-G7G1 => D-glucose + glycogen, structure 3 (glycogenin-7[1,4-Glc]) | cytoplasm | - | - | -
alcohol dehydrogenase (L-1,2-propanediol) [cytosol] | NAD+ + 1,2-Propanediol => NADH + H+ + L-Lactaldehyde | cytoplasm | - | - | -
glycerophosphate shuttle for trasnfer of reducing equivalents  [mitochondria] | FAD + Glycerol 3-phosphate => Dihydroxyacetone phosphate + FADH2 | mitochondrial matrix | 1.1.5.3 | - | -
biotin-carboxyl-carrier-protein:carbon-dioxide ligase (ADP-forming) [mitochondria] | ATP + Bicarbonate + Holo-[carboxylase] <=> ADP + Phosphate + Carboxybiotin-carboxyl-carrier protein | mitochondrial matrix | 6.3.4.14 | - | -
Acetyl-CoA:carbon-dioxide ligase (ADP-forming) [mitochondria] | Acetyl-CoA + Carboxybiotin-carboxyl-carrier protein <=> Malonyl-CoA + Holo-[carboxylase] | mitochondrial matrix | 6.4.1.2 | - | -
Protein degradation | 175 H2O + 175 ATP + primed glycogenin (glycogenin-8[1,4-Glc]) => 175 ADP + 175 Phosphate + 15 L-Glutamate + 18 Glycine + 22 L-Alanine + 18 L-Lysine + 26 L-Aspartate + 12 L-Arginine + 14 L-Glutamine + 31 L-Serine + 8 L-Methionine + 7 L-tryptophan + 20 L-Phenylalanine + 13 L-Tyrosine + 6 L-Cysteine + 39 L-Leucine + 9 L-histidine + 15 L-Proline + 12 L-Asparagine + 28 L-Valine + 25 L-Threonine + 12 L-Isoleucine | cytoplasm | - | - | -
glycogenin  Protein assembly | 1400 H2O + 1400 ATP + 15 L-Glutamate + 18 Glycine + 22 L-Alanine + 18 L-Lysine + 26 L-Aspartate + 12 L-Arginine + 14 L-Glutamine + 31 L-Serine + 8 L-Methionine + 7 L-tryptophan + 20 L-Phenylalanine + 13 L-Tyrosine + 6 L-Cysteine + 39 L-Leucine + 9 L-histidine + 15 L-Proline + 12 L-Asparagine + 28 L-Valine + 25 L-Threonine + 12 L-Isoleucine => 1050 ADP + 1050 Phosphate + 350 Diphosphate + 350 AMP + primed glycogenin (glycogenin-8[1,4-Glc]) | cytoplasm | - | - | -